Gut microbiome atlas model msp_1264c: Metabolism of xenobiotics by cytochrome P450
Organism: Dielma fastidiosa (metagenomic species pangenome msp_1264c)
19 reactions.
The model file names no subsystems; reactions are grouped by the subsystem or pathway that their identifiers have in BiGG, VMH, KEGG or MetaCyc, so a group may be only a fragment of its pathway.

reaction | equation | compartment | EC | gene rule | PMID
rxn04822: 1,2-Dihydronaphthalene-1,2-diol dehydrogenase | NADP + 1,2-Dihydronaphthalene-1,2-diol => NADPH + H+ + 1,2-Naphthalenediol | cytosol | 1.3.1.20 | - | -
rxn04894: 2,2-Dichloroacetaldehyde:glutathione R-transferase | S-(2,2-Dichloro-1-hydroxy)ethyl glutathione => GSH + 2,2-Dichloroacetaldehyde | cytosol | 2.5.1.18 | - | -
rxn04809: RX:glutathione R-transferase | GSH + (1R,2S)-Naphthalene epoxide => (1R)-Hydroxy-(2R)-glutathionyl-1,2-dihydronaphthalene | cytosol | 2.5.1.18 | - | -
rxn04810: RX:glutathione R-transferase | GSH + (1S,2R)-Naphthalene epoxide => (1R)-Glutathionyl-(2R)-hydroxy-1,2-dihydronaphthalene | cytosol | 2.5.1.18 | - | -
rxn04811: RX:glutathione R-transferase | GSH + (1S,2R)-Naphthalene epoxide => (1S)-Hydroxy-(2S)-glutathionyl-1,2-dihydronaphthalene | cytosol | 2.5.1.18 | - | -
rxn04830: 1-Nitronaphthalene-7,8-oxide:glutathione R-transferase | GSH + 1-Nitronaphthalene-7,8-oxide => 1-Nitro-7-hydroxy-8-glutathionyl-7,8-dihydronaphthalene | cytosol | 2.5.1.18 | - | -
rxn04831: 1-Nitronaphthalene-7,8-oxide:glutathione R-transferase | GSH + 1-Nitronaphthalene-7,8-oxide => 1-Nitro-7-glutathionyl-8-hydroxy-7,8-dihydronaphthalene | cytosol | 2.5.1.18 | - | -
rxn04832: 1-Nitronaphthalene-5,6-oxide:glutathione R-transferase | GSH + 1-Nitronaphthalene-5,6-oxide => 1-Nitro-5-hydroxy-6-glutathionyl-5,6-dihydronaphthalene | cytosol | 2.5.1.18 | - | -
rxn04833: 1-Nitronaphthalene-5,6-oxide:glutathione R-transferase | GSH + 1-Nitronaphthalene-5,6-oxide => 1-Nitro-5-glutathionyl-6-hydroxy-5,6-dihydronaphthalene | cytosol | 2.5.1.18 | - | -
rxn04872: Bromobenzene-3,4-oxide:glutathione R-transferase | GSH + Bromobenzene-3,4-oxide <=> 3,4-Dihydro-3-hydroxy-4-S-glutathionyl bromobenzene | cytosol | 2.5.1.18 | - | -
rxn04873: Bromobenzene-2,3-oxide:glutathione R-transferase | GSH + Bromobenzene-2,3-oxide <=> 2,3-Dihydro-2-S-glutathionyl-3-hydroxy bromobenzene | cytosol | 2.5.1.18 | - | -
rxn04886: Benzo[a]pyrene-4,5-oxide:glutathione R-transferase | GSH + Benzo[a]pyrene-4,5-oxide => 4,5-Dihydro-4-hydroxy-5-S-glutathionyl-benzo[a]pyrene | cytosol | 2.5.1.18 | - | -
rxn04887: Benzo[a]pyrene-7,8-diol:glutathione R-transferase | GSH + Benzo[a]pyrene-7,8-diol <=> H2O + 7,8-Dihydro-7-hydroxy-8-S-glutathionyl-benzo[a]pyrene | cytosol | 2.5.1.18 | - | -
rxn04895: 1,1-Dichloroethylene epoxide:glutathione R-transferase | GSH + 2,2-Dichlorooxirane <=> H+ + Cl- + 2-(S-Glutathionyl)acetyl chloride | cytosol | 2.5.1.18 | - | -
rxn04896: Chloroacetyl chloride:glutathione R-transferase | GSH + Chloroacetyl chloride <=> H+ + Cl- + S-(2-Chloroacetyl)glutathione | cytosol | 2.5.1.18 | - | -
rxn04903: Trichloroethene:glutathione R-transferase | GSH + TCE <=> H+ + Cl- + DCVG | cytosol | 2.5.1.18 | - | -
rxn07181: 2-(S-Glutathionyl)acetyl chloride:glutathione R-transferase | GSH + 2-(S-Glutathionyl)acetyl chloride <=> H+ + Cl- + 2-(S-Glutathionyl)acetyl glutathione | cytosol | 2.5.1.18 | - | -
rxn04916: 1,2-Dibromoethane:glutathione R-transferase | GSH + 1,2-Dibromoethane <=> H+ + 2 HBr + Glutathione episulfonium ion | cytosol | 2.5.1.18 | - | -
rxn04919: 2-Bromoacetaldehyde:glutathione R-transferase | GSH + 2-Bromoacetaldehyde <=> H+ + HBr + S-(Formylmethyl)glutathione | cytosol | 2.5.1.18 | - | -